M_xanthus_model_V3_hdca (BondonMickael/M_xanthus-E_coli-Predation): Glycerophospholipid metabolism
Organism: an organism or community that the file does not name
97 reactions and 25 genes.
The model file names no subsystems; reactions are grouped by the subsystem or pathway that their identifiers have in BiGG, VMH, KEGG or MetaCyc, so a group may be only a fragment of its pathway.

reaction | equation | compartment | EC | gene rule | PMID
Lysophospholipase L1 (2-acylglycerophosphoethanolamine, n-C16:1) (periplasm) | 1-Acyl-sn-glycero-3-phosphoethanolamine hexadec-9-enoyl + H2O ⇌ Glycerophosphoethanolamine + H+ + hexadecenoate | cytosol | 3.1.1.5 | MXAN_4638 | -
Lysophospholipase L2 (2-acylglycerophosphoethanolamine, n-C12:0) | 2-Acyl-sn-glycero-3-phosphoethanolamine dodecanoyl + H2O ⇌ ddca + Glycerophosphoethanolamine + H+ | cytosol | 3.1.1.5 | MXAN_4638 | -
Lysophospholipase L2 (2-acylglycerophosphotidate, n-C12:0) | 2-dodecanoyl-sn-glycerol 3-phosphate + H2O ⇌ ddca + Glycerol-3-phosphate + 2 H+ | cytosol | 3.1.1.5 | MXAN_4638 | -
Lysophospholipase L1 (2-acylglycerophosphotidate, n-C12:0) (periplasm) | 1-dodecanoyl-sn-glycerol 3-phosphate + H2O ⇌ ddca + Glycerol-3-phosphate + H+ | cytosol | 3.1.1.5 | MXAN_4638 | -
Lysophospholipase L2 (2-acylglycerophosphoglycerol, n-C12:0) | 2-Acyl-sn-glycero-3-phosphoglycerol dodecanoyl + H2O ⇌ ddca + Glycerophosphoglycerol + H+ | cytosol | 3.1.1.5 | MXAN_4638 | -
Lysophospholipase L1 (2-acylglycerophosphoethanolamine, n-C12:0) (periplasm) | 1-Acyl-sn-glycero-3-phosphoethanolamine dodecanoyl + H2O ⇌ ddca + Glycerophosphoethanolamine + H+ | cytosol | 3.1.1.5 | MXAN_4638 | -
Lysophospholipase L1 (2-acylglycerophosphoglycerol, n-C12:0) (periplasm) | 1-Acyl-sn-glycero-3-phosphoglycerol dodecanoyl + H2O ⇌ ddca + Glycerophosphoglycerol + H+ | cytosol | 3.1.1.5 | MXAN_4638 | -
Glycerophosphodiester phosphodiesterase (Glycerophosphoglycerol) | Glycerophosphoglycerol + H2O → Glycerol-3-phosphate + Glycerol + H+ | cytosol | 3.1.4.46 | MXAN_2592 and MXAN_5810 | -
Lysophospholipase L2 (2-acylglycerophosphotidate, n-C18:1) | 2-octadec-11-enoyl-sn-glycerol 3-phosphate + H2O ⇌ Glycerol-3-phosphate + 2 H+ + octadecenoate | cytosol | 3.1.1.5 | MXAN_4638 | -
Lysophospholipase L1 (2-acylglycerophosphotidate, n-C18:1) (periplasm) | 1-octadec-11-enoyl-sn-glycerol 3-phosphate + H2O ⇌ Glycerol-3-phosphate + H+ + octadecenoate | cytosol | 3.1.1.5 | MXAN_4638 | -
sn-Glycerol-3-phosphate:NADP+ 2-oxidoreductase | Glycerol-3-phosphate + NADP ⇌ Glycerone-phosphate + H+ + NADPH | cytosol | 1.1.1.94 | MXAN_1354 | -
sn-Glycerol-3-phosphate:NAD+ 2-oxidoreductase | Glycerol-3-phosphate + NAD ⇌ Glycerone-phosphate + H+ + NADH | cytosol | 1.1.1.94, 1.1.1.8 | MXAN_1354 | -
Lysophospholipase L1 (2-acylglycerophosphotidate, n-C16:0) (periplasm) | 1-hexadecanoyl-sn-glycerol 3-phosphate + H2O ⇌ Glycerol-3-phosphate + H+ + Palmitate | cytosol | 3.1.1.5 | MXAN_4638 | -
glycerol-3-phosphate acyltransferase (C18:0) | Glycerol-3-phosphate + Octadecanoyl-ACP ⇌ 1-octadecanoyl-sn-glycerol 3-phosphate + ACP | cytosol | 2.3.1.15 | MXAN_3288 | -
Lysophospholipase L1 (2-acylglycerophosphotidate, n-C18:0) (periplasm) | 1-octadecanoyl-sn-glycerol 3-phosphate + H2O ⇌ Glycerol-3-phosphate + H+ + ocdca | cytosol | 3.1.1.5 | MXAN_4638 | -
Phosphatidylglycerol synthase (n-C16:0) | CDP-1,2-dihexadecanoylglycerol + Glycerol-3-phosphate ⇌ CMP + Phosphatidylglycerophosphate dihexadecanoyl | cytosol | 2.7.8.5 | MXAN_4626 | -
Phosphatidylglycerol synthase (n-C18:1) | CDP-1,2-dioctadec-11-enoylglycerol + Glycerol-3-phosphate ⇌ CMP + Phosphatidylglycerophosphate dioctadec-11-enoyl | cytosol | 2.7.8.5 | MXAN_4626 | -
Lysophospholipase L2 (2-acylglycerophosphotidate, n-C18:0) | 2-octadecanoyl-sn-glycerol 3-phosphate + H2O ⇌ Glycerol-3-phosphate + 2 H+ + ocdca | cytosol | 3.1.1.5 | MXAN_4638 | -
Lysophospholipase L2 (2-acylglycerophosphotidate, n-C16:1) | 2-hexadec-9-enoyl-sn-glycerol 3-phosphate + H2O ⇌ Glycerol-3-phosphate + 2 H+ + hexadecenoate | cytosol | 3.1.1.5 | MXAN_4638 | -
glycerol-3-phosphate acyltransferase (C12:0) | Dodecanoyl-ACP + Glycerol-3-phosphate → 1-dodecanoyl-sn-glycerol 3-phosphate + ACP | cytosol | 2.3.1.15 | MXAN_3949 and MXAN_3288 and MXAN_3894 and MXAN_6392 and MXAN_4769 and MXAN_6637 | -
Phosphatidylglycerol synthase (n-C18:0) | CDP-1,2-dioctadecanoylglycerol + Glycerol-3-phosphate ⇌ CMP + Phosphatidylglycerophosphate dioctadecanoyl | cytosol | 2.7.8.5 | MXAN_4626 | -
phosphatidylglycerol phosphate phosphatase (n-C18:0) | H2O + Phosphatidylglycerophosphate dioctadecanoyl → H+ + Phosphatidylglycerol dioctadecanoyl + Phosphate | cytosol | 3.1.3.27 | - | -
Lysophospholipase L2 (2-acylglycerophosphotidate, n-C16:0) | 2-hexadecanoyl-sn-glycerol 3-phosphate + H2O ⇌ Glycerol-3-phosphate + 2 H+ + Palmitate | cytosol | 3.1.1.5 | MXAN_4638 | -
glycerol-3-phosphate acyltransferase (C14:0) | Glycerol-3-phosphate + Myristoyl-ACP → 1-tetradecanoyl-sn-glycerol 3-phosphate + ACP | cytosol | 2.3.1.15 | MXAN_3288 | -
1-tetradecanoyl-sn-glycerol 3-phosphate O-acyltransferase (n-C14:0) | 1-tetradecanoyl-sn-glycerol 3-phosphate + Myristoyl-ACP → ACP + 1,2-ditetradecanoyl-sn-glycerol 3-phosphate | cytosol | 2.3.1.51 | MXAN_0955 and MXAN_3969 and MXAN_1946 and MXAN_3330 and MXAN_6017 and MXAN_0147 and MXAN_5578 | -
CDP-diacylglycerol synthetase (n-C14:0) | CTP + H+ + 1,2-ditetradecanoyl-sn-glycerol 3-phosphate → CDP-1,2-ditetradecanoylglycerol + PPi | cytosol | 2.7.7.41 | MXAN_2556 | -
Phosphatidylserine syntase (n-C14:0) | CDP-1,2-ditetradecanoylglycerol + L-Serine ⇌ CMP + 2 H+ + phosphatidylserine ditetradecanoyl | cytosol | 2.7.8.8 | MXAN_1437 and MXAN_2907 | -
Phosphatidylserine decarboxylase (n-C14:0) | 2 H+ + phosphatidylserine ditetradecanoyl → CO2 + phosphatidylethanolamine ditetradecanoyl | cytosol | 4.1.1.65 | MXAN_3724 | -
Phosphatidylglycerol synthase (n-C14:0) | CDP-1,2-ditetradecanoylglycerol + Glycerol-3-phosphate ⇌ CMP + Phosphatidylglycerophosphate ditetradecanoyl | cytosol | 2.7.8.5 | MXAN_4626 | -
Lysophospholipase L1 (2-acylglycerophosphotidate, n-C14:0) (periplasm) | 1-tetradecanoyl-sn-glycerol 3-phosphate + H2O ⇌ Glycerol-3-phosphate + H+ + Myristic acid | cytosol | 3.1.1.5 | MXAN_4638 | -
glycerol-3-phosphate acyltransferase (C18:1) | Glycerol-3-phosphate + Octadecenoyl-ACP → 1-octadec-11-enoyl-sn-glycerol 3-phosphate + ACP | cytosol | 2.3.1.15 | MXAN_3288 | -
1-octadec-7-enoyl-sn-glycerol 3-phosphate O-acyltransferase (n-C18:1) | 1-octadec-11-enoyl-sn-glycerol 3-phosphate + Octadecenoyl-ACP → ACP + 1,2-dioctadec-11-enoyl-sn-glycerol 3-phosphate | cytosol | 2.3.1.51 | MXAN_0955 and MXAN_3969 and MXAN_1946 and MXAN_3330 and MXAN_6017 and MXAN_0147 and MXAN_5578 | - Closed in the default model.
diacylglycerol kinase (n-C18:1) | 1,2-Diacyl-sn-glycerol dioctadec-11-enoyl + ATP ⇌ ADP + H+ + 1,2-dioctadec-11-enoyl-sn-glycerol 3-phosphate | cytosol | 2.7.1.107 | MXAN_2813 | -
CDP-diacylglycerol synthetase (n-C18:1) | CTP + H+ + 1,2-dioctadec-11-enoyl-sn-glycerol 3-phosphate → CDP-1,2-dioctadec-11-enoylglycerol + PPi | cytosol | 2.7.7.41 | MXAN_2556 | -
Phosphatidylserine syntase (n-C18:1) | CDP-1,2-dioctadec-11-enoylglycerol + L-Serine ⇌ CMP + 2 H+ + phosphatidylserine dioctadec-11-enoyl | cytosol | 2.7.8.8 | MXAN_1437 and MXAN_2907 | -
Phosphatidylserine decarboxylase (n-C18:1) | 2 H+ + phosphatidylserine dioctadec-11-enoyl → CO2 + phosphatidylethanolamine dioctadec-11-enoyl | cytosol | 4.1.1.65 | MXAN_3724 | -
Phosphatidylglycerol synthase (n-C14:1) | CDP-1,2-ditetradec-7-enoylglycerol + Glycerol-3-phosphate ⇌ CMP + Phosphatidylglycerophosphate ditetradec-7-enoyl | cytosol | 2.7.8.5 | MXAN_4626 | -
CTP:sn-glycerol-3-phosphate cytidylyltransferase | CTP + Glycerol-3-phosphate + H+ → CDPglycerol + PPi | cytosol | 2.7.7.39 | MXAN_6492 | -
Lysophospholipase L2 (2-acylglycerophosphotidate, n-C14:0) | 2-tetradecanoyl-sn-glycerol 3-phosphate + H2O ⇌ Glycerol-3-phosphate + 2 H+ + Myristic acid | cytosol | 3.1.1.5 | MXAN_4638 | -
Glycerophosphodiester phosphodiesterase (Glycerophosphoserine) | Glycerophosphoserine + H2O ⇌ Glycerol-3-phosphate + H+ + L-Serine | cytosol | 3.1.4.46 | MXAN_2592 and MXAN_5810 | -
glycerol-3-phosphate acyltransferase (C14:1) | Glycerol-3-phosphate + Tetradecenoyl-ACP → 1-tetradec-7-enoyl-sn-glycerol 3-phosphate + ACP | cytosol | 2.3.1.15 | MXAN_3288 or (MXAN_3949 and MXAN_3894 and MXAN_6392 and MXAN_4769 and MXAN_6637) | -
Lysophospholipase L1 (2-acylglycerophosphotidate, n-C14:1) (periplasm) | 1-tetradec-7-enoyl-sn-glycerol 3-phosphate + H2O → Glycerol-3-phosphate + H+ + tetradecenoate | cytosol | 3.1.1.5 | MXAN_4638 | -
glycerol-3-phosphate acyltransferase (C16:1) | Glycerol-3-phosphate + Hexadecenoyl-ACP → 1-hexadec-9-enoyl-sn-glycerol 3-phosphate + ACP | cytosol | 2.3.1.15 | MXAN_3288 | -
Lysophospholipase L1 (2-acylglycerophosphotidate, n-C16:1) (periplasm) | 1-hexadec-9-enoyl-sn-glycerol 3-phosphate + H2O ⇌ Glycerol-3-phosphate + H+ + hexadecenoate | cytosol | 3.1.1.5 | MXAN_4638 | -
glycerol-3-phosphate acyltransferase (C16:0) | Glycerol-3-phosphate + Palmitoyl-ACP → 1-hexadecanoyl-sn-glycerol 3-phosphate + ACP | cytosol | 2.3.1.15 | MXAN_3288 or (MXAN_3949 and MXAN_3894 and MXAN_6392 and MXAN_4769 and MXAN_6637) | -
Phosphatidylglycerol synthase (n-C12:0) | CDP-1,2-didodecanoylglycerol + Glycerol-3-phosphate ⇌ CMP + Phosphatidylglycerophosphate didodecanoyl | cytosol | 2.7.8.5 | MXAN_4626 | -
Phosphatidylglycerol synthase (n-C16:1) | CDP-1,2-dihexadec-9-enoylglycerol + Glycerol-3-phosphate ⇌ CMP + Phosphatidylglycerophosphate dihexadec-9-enoyl | cytosol | 2.7.8.5 | MXAN_4626 | -
Lysophospholipase L1 (2-acylglycerophosphoglycerol, n-C16:1) (periplasm) | 1-Acyl-sn-glycero-3-phosphoglycerol hexadec-9-enoyl + H2O ⇌ Glycerophosphoglycerol + H+ + hexadecenoate | cytosol | 3.1.1.5 | MXAN_4638 | -
Lysophospholipase L1 (2-acylglycerophosphoglycerol, n-C18:0) (periplasm) | 1-Acyl-sn-glycero-3-phosphoglycerol octadecanoyl + H2O ⇌ Glycerophosphoglycerol + H+ + ocdca | cytosol | 3.1.1.5 | MXAN_4638 | -
Lysophospholipase L2 (2-acylglycerophosphoglycerol, n-C18:0) | 2-Acyl-sn-glycero-3-phosphoglycerol octadecanoyl + H2O ⇌ Glycerophosphoglycerol + H+ + ocdca | cytosol | 3.1.1.5 | MXAN_4638 | -
Lysophospholipase L1 (2-acylglycerophosphoglycerol, n-C14:1) (periplasm) | 1-Acyl-sn-glycero-3-phosphoglycerol tetradec-7-enoyl + H2O ⇌ Glycerophosphoglycerol + H+ + tetradecenoate | cytosol | 3.1.1.5 | MXAN_4638 | -
Lysophospholipase L2 (2-acylglycerophosphoglycerol, n-C14:0) | 2-Acyl-sn-glycero-3-phosphoglycerol tetradecanoyl + H2O ⇌ Glycerophosphoglycerol + H+ + Myristic acid | cytosol | 3.1.1.5 | MXAN_4638 | -
Lysophospholipase L2 (2-acylglycerophosphoglycerol, n-C18:1) | 2-Acyl-sn-glycero-3-phosphoglycerol octadec-11-enoyl + H2O ⇌ Glycerophosphoglycerol + H+ + octadecenoate | cytosol | 3.1.1.5 | MXAN_4638 | -
Lysophospholipase L1 (2-acylglycerophosphoglycerol, n-C16:0) (periplasm) | 1-Acyl-sn-glycero-3-phosphoglycerol hexadecanoyl + H2O ⇌ Glycerophosphoglycerol + H+ + Palmitate | cytosol | 3.1.1.5 | MXAN_4638 | -
Lysophospholipase L2 (2-acylglycerophosphoglycerol, n-C16:0) | 2-Acyl-sn-glycero-3-phosphoglycerol hexadecanoyl + H2O ⇌ Glycerophosphoglycerol + H+ + Palmitate | cytosol | 3.1.1.5 | MXAN_4638 | -
Lysophospholipase L1 (2-acylglycerophosphoglycerol, n-C14:0) (periplasm) | 1-Acyl-sn-glycero-3-phosphoglycerol tetradecanoyl + H2O ⇌ Glycerophosphoglycerol + H+ + Myristic acid | cytosol | 3.1.1.5 | MXAN_4638 | -
Lysophospholipase L1 (2-acylglycerophosphoglycerol, n-C18:1) (periplasm) | 1-Acyl-sn-glycero-3-phosphoglycerol octadec-11-enoyl + H2O ⇌ Glycerophosphoglycerol + H+ + octadecenoate | cytosol | 3.1.1.5 | MXAN_4638 | -
Lysophospholipase L2 (2-acylglycerophosphoglycerol, n-C16:1) | 2-Acyl-sn-glycero-3-phosphoglycerol hexadec-9-enoyl + H2O ⇌ Glycerophosphoglycerol + H+ + hexadecenoate | cytosol | 3.1.1.5 | MXAN_4638 | -
Lysophospholipase L2 (2-acylglycerophosphoethanolamine, n-C16:1) | 2-Acyl-sn-glycero-3-phosphoethanolamine hexadec-9-enoyl + H2O ⇌ Glycerophosphoethanolamine + H+ + hexadecenoate | cytosol | 3.1.1.5 | MXAN_4638 | -
Lysophospholipase L1 (2-acylglycerophosphoethanolamine, n-C18:1) (periplasm) | 1-Acyl-sn-glycero-3-phosphoethanolamine + H2O ⇌ Glycerophosphoethanolamine + H+ + octadecenoate | cytosol | 3.1.1.5 | MXAN_4638 | -
Lysophospholipase L2 (2-acylglycerophosphoethanolamine, n-C16:0) | 2-Acyl-sn-glycero-3-phosphoethanolamine (n-C16:0) + H2O ⇌ Glycerophosphoethanolamine + H+ + Palmitate | cytosol | 3.1.1.5 | MXAN_4638 | -
Lysophospholipase L2 (2-acylglycerophosphoethanolamine, n-C18:1) | 2-Acyl-sn-glycero-3-phosphoethanolamine octadec-11-enoyl + H2O ⇌ Glycerophosphoethanolamine + H+ + octadecenoate | cytosol | 3.1.1.5 | MXAN_4638 | -
Lysophospholipase L2 (2-acylglycerophosphoethanolamine, n-C14:0) | 2-Acyl-sn-glycero-3-phosphoethanolamine tetradecanoyl + H2O ⇌ Glycerophosphoethanolamine + H+ + Myristic acid | cytosol | 3.1.1.5 | MXAN_4638 | -
Lysophospholipase L2 (2-acylglycerophosphoethanolamine, n-C18:0) | 2-Acyl-sn-glycero-3-phosphoethanolamine (n-C18:0) + H2O ⇌ Glycerophosphoethanolamine + H+ + ocdca | cytosol | 3.1.1.5 | MXAN_4638 | -
Lysophospholipase L1 (2-acylglycerophosphoethanolamine, n-C14:0) (periplasm) | 1-Acyl-sn-glycero-3-phosphoethanolamine tetradecanoyl + H2O ⇌ Glycerophosphoethanolamine + H+ + Myristic acid | cytosol | 3.1.1.5 | MXAN_4638 | -
sn-Glycero-3-phosphoethanolamine glycerophosphohydrolase | Glycerophosphoethanolamine + H2O → Aminoethanol + Glycerol-3-phosphate + H+ | cytosol | 3.1.4.46, 3.1.4.2 | MXAN_2592 and MXAN_5810 | -
Lysophospholipase L1 (2-acylglycerophosphoethanolamine, n-C16:0) (periplasm) | 1-Acyl-sn-glycero-3-phosphoethanolamine hexadecanoyl + H2O ⇌ Glycerophosphoethanolamine + H+ + Palmitate | cytosol | 3.1.1.5 | MXAN_4638 | -
Lysophospholipase L1 (2-acylglycerophosphoethanolamine, n-C14:1) (periplasm) | 1-Acyl-sn-glycero-3-phosphoethanolamine tetradec-7-enoyl + H2O ⇌ Glycerophosphoethanolamine + H+ + tetradecenoate | cytosol | 3.1.1.5 | MXAN_4638 | -
Phospholipase A1 (phosphatidate, n-C18:0) (periplasm) | H2O + 1,2-dioctadecanoyl-sn-glycerol 3-phosphate ⇌ 2-octadecanoyl-sn-glycerol 3-phosphate + ocdca | cytosol | 3.1.1.32 | - | -
Phosphatidylserine syntase (n-C16:1) | CDP-1,2-dihexadec-9-enoylglycerol + L-Serine ⇌ CMP + 2 H+ + phosphatidylserine dihexadec-9-enoyl | cytosol | 2.7.8.8 | MXAN_1437 and MXAN_2907 | -
Phosphatidylserine decarboxylase (n-C16:1) | 2 H+ + phosphatidylserine dihexadec-9-enoyl → CO2 + phosphatidylethanolamine dihexadec-9enoyl | cytosol | 4.1.1.65 | MXAN_3724 | -
Phosphatidylserine syntase (n-C18:0) | CDP-1,2-dioctadecanoylglycerol + L-Serine ⇌ CMP + 2 H+ + phosphatidylserine dioctadecanoyl | cytosol | 2.7.8.8 | MXAN_1437 and MXAN_2907 | -
Phosphatidylserine decarboxylase (n-C18:0) | 2 H+ + phosphatidylserine dioctadecanoyl → CO2 + phosphatidylethanolamine dioctadecanoyl | cytosol | 4.1.1.65 | MXAN_3724 | -
Phosphatidylserine syntase (n-C12:0) | CDP-1,2-didodecanoylglycerol + L-Serine ⇌ CMP + 2 H+ + phosphatidylserine didodecanoyl | cytosol | 2.7.8.8 | MXAN_1437 and MXAN_2907 | -
Phosphatidylserine decarboxylase (n-C12:0) | 2 H+ + phosphatidylserine didodecanoyl → CO2 + phosphatidylethanolamine didodecanoyl | cytosol | 4.1.1.65 | MXAN_3724 | -
Phosphatidylserine syntase (n-C14:1) | CDP-1,2-ditetradec-7-enoylglycerol + L-Serine ⇌ CMP + 2 H+ + phosphatidylserine ditetradec-7-enoyl | cytosol | 2.7.8.8 | MXAN_1437 and MXAN_2907 | -
Phosphatidylserine decarboxylase (n-C14:1) | 2 H+ + phosphatidylserine ditetradec-7-enoyl → CO2 + phosphatidylethanolamine ditetradec-7-enoyl | cytosol | 4.1.1.65 | MXAN_3724 | -
Phosphatidylserine syntase (n-C16:0) | CDP-1,2-dihexadecanoylglycerol + L-Serine ⇌ CMP + 2 H+ + phosphatidylserine dihexadecanoyl | cytosol | 2.7.8.8 | MXAN_1437 and MXAN_2907 | -
Phosphatidylserine decarboxylase (n-C16:0) | 2 H+ + phosphatidylserine dihexadecanoyl → CO2 + phosphatidylethanolamine dihexadecanoyl | cytosol | 4.1.1.65 | MXAN_3724 | -
apolipoprotein N-acyltransferase (phosphatidylethanolamine, periplasm) | applipoprotein + phosphatidylethanolamine dihexadecanoyl ⇌ 2-Acyl-sn-glycero-3-phosphoethanolamine (n-C16:0) + H+ + Lipoprotein | cytosol | - | MXAN_0136 or MXAN_0136 | -
apolipoprotein N-acyltransferase (phosphatidylglycerol, periplasm) | applipoprotein + Phosphatidylglycerol dihexadecanoyl ⇌ 2-Acyl-sn-glycero-3-phosphoglycerol hexadecanoyl + H+ + Lipoprotein | cytosol | - | MXAN_0136 or MXAN_0136 | -
diacylglycerol kinase (n-C14:1) | 1,2-Diacyl-sn-glycerol ditetradec-7-enoyl + ATP → ADP + H+ + 1,2-ditetradec-7-enoyl-sn-glycerol 3-phosphate | cytosol | 2.7.1.107 | MXAN_2813 | -
CDP-diacylglycerol synthetase (n-C14:1) | CTP + H+ + 1,2-ditetradec-7-enoyl-sn-glycerol 3-phosphate → CDP-1,2-ditetradec-7-enoylglycerol + PPi | cytosol | 2.7.7.41 | MXAN_2556 | -
sn-Glycero-3-phosphocholine glycerophosphohydrolase | Glycerophosphocholine + H2O → Choline + Glycerol-3-phosphate + H+ | cytosol | 3.1.4.46, 3.1.4.2 | MXAN_2592 and MXAN_5810 | -
diacylglycerol kinase (n-C16:0) | 1,2-Diacyl-sn-glycerol dihexadecanoyl + ATP → ADP + H+ + 1,2-dihexadecanoyl-sn-glycerol 3-phosphate | cytosol | 2.7.1.107 | MXAN_2813 | -
CDP-diacylglycerol synthetase (n-C16:0) | CTP + H+ + 1,2-dihexadecanoyl-sn-glycerol 3-phosphate → CDP-1,2-dihexadecanoylglycerol + PPi | cytosol | 2.7.7.41 | MXAN_2556 | -
Lysophospholipase L2 (2-acylglycerophosphoglycerol, n-C14:1) | 2-Acyl-sn-glycero-3-phosphoglycerol tetradec-7-enoyl + H2O → Glycerophosphoglycerol + H+ + tetradecenoate | cytosol | 3.1.1.5 | MXAN_4638 | -
diacylglycerol kinase (n-C18:0) | 1,2-Diacyl-sn-glycerol dioctadecanoyl + ATP → ADP + H+ + 1,2-dioctadecanoyl-sn-glycerol 3-phosphate | cytosol | 2.7.1.107 | MXAN_2813 | -
CDP-diacylglycerol synthetase (n-C18:0) | CTP + H+ + 1,2-dioctadecanoyl-sn-glycerol 3-phosphate → CDP-1,2-dioctadecanoylglycerol + PPi | cytosol | 2.7.7.41 | MXAN_2556 | -
Lysophospholipase L2 (2-acylglycerophosphoethanolamine, n-C14:1) | 2-Acyl-sn-glycero-3-phosphoethanolamine tetradec-7-enoyl + H2O → Glycerophosphoethanolamine + H+ + tetradecenoate | cytosol | 3.1.1.5 | MXAN_4638 | -
Lysophospholipase L1 (2-acylglycerophosphoethanolamine, n-C18:0) (periplasm) | L-2-Lysophosphatidylethanolamine + H2O → Glycerophosphoethanolamine + H+ + ocdca | cytosol | 3.1.1.5 | MXAN_4638 | -
Lysophospholipase L2 (2-acylglycerophosphotidate, n-C14:1) | 2-tetradec-7-enoyl-sn-glycerol 3-phosphate + H2O → Glycerol-3-phosphate + 2 H+ + tetradecenoate | cytosol | 3.1.1.5 | MXAN_4638 | -
diacylglycerol kinase (n-C12:0) | 1,2-Diacyl-sn-glycerol didodecanoyl + ATP → ADP + H+ + 1,2-didodecanoyl-sn-glycerol 3-phosphate | cytosol | 2.7.1.107 | MXAN_2813 | -
CDP-diacylglycerol synthetase (n-C12:0) | CTP + H+ + 1,2-didodecanoyl-sn-glycerol 3-phosphate → CDP-1,2-didodecanoylglycerol + PPi | cytosol | 2.7.7.41 | MXAN_2556 | -
diacylglycerol kinase (n-C14:0) | 1,2-Diacyl-sn-glycerol ditetradecanoyl + ATP → ADP + H+ + 1,2-ditetradecanoyl-sn-glycerol 3-phosphate | cytosol | 2.7.1.107 | MXAN_2813 | -
diacylglycerol kinase (n-C16:1) | 1,2-Diacyl-sn-glycerol dihexadec-9-enoyl + ATP → ADP + H+ + 1,2-dihexadec-9-enoyl-sn-glycerol 3-phosphate | cytosol | 2.7.1.107 | MXAN_2813 | -
CDP-diacylglycerol synthetase (n-C16:1) | CTP + H+ + 1,2-dihexadec-9-enoyl-sn-glycerol 3-phosphate → CDP-1,2-dihexadec-9-enoylglycerol + PPi | cytosol | 2.7.7.41 | MXAN_2556 | -